KBase model GCF_000152825.2: beta-Alanine metabolism
Organism: Parvularcula bermudensis HTCC2503
3 reactions and 6 genes.
The model file names no subsystems; reactions are grouped by the subsystem or pathway that their identifiers have in BiGG, VMH, KEGG or MetaCyc, so a group may be only a fragment of its pathway.

reaction | equation | compartment | EC | gene rule | PMID
3-Hydroxypropionyl-CoA hydro-lyase | 3-Hydroxypropanoyl-CoA <-> H2O + Acrylyl-CoA | cytosol | 4.2.1.116, 4.2.1.17 | PB2503_RS01295 and PB2503_RS13650 and PB2503_RS06055 and PB2503_RS05590 | -
L-aspartate 1-carboxy-lyase (beta-alanine-forming) | L-Aspartate + H+ -> CO2 + beta-Alanine | cytosol | 4.1.1.11, 4.1.1.15 | PB2503_RS08580 | -
(R)-Pantoate:beta-alanine ligase (AMP-forming) | ATP + beta-Alanine + Pantoate -> PPi + AMP + 2 H+ + PAN | cytosol | 6.3.2.1 | PB2503_RS12200 | -

Genes: PB2503_RS01295, PB2503_RS13650, PB2503_RS06055, PB2503_RS05590, PB2503_RS08580, PB2503_RS12200